De Novo Triacylglycerol Biosynthesis TG(i-20:0/8:0/i-17:0) (SMP0040208, PW041112)

Organism: Homo sapiens
Category: Metabolic

Summary:
A triglyceride (TG, triacylglycerol, TAG, or triacylglyceride) is an ester derived from glycerol and three fatty acids. Triglycerides are the main constituents of body fat in humans and other animals, as well as vegetable fat. They are also present in the blood to enable the bidirectional transference of adipose fat and blood glucose from the liver, and are a major component of human skin oils. (Wikipedia) De novo biosynthesis of triglycerides is also known as the phosphatidic acid pathway, and it is mainly associated with the liver and adipose tissue. All membrane-localized enzymes are coloured dark green in the image. First, dihydroxyacetone phosphate (or glycerone phosphate) from glycolysis is used by the cytosolic enzyme glycerol-3-phosphate dehydrogenase [NAD(+)] to synthesize sn-glycerol 3-phosphate. Second, the mitochondrial outer membrane enzyme glycerol-3-phosphate acyltransferase esterifies an acyl-group to the sn-1 position of sn-glycerol 3-phosphate to form 1-acyl-sn-glycerol 3-phosphate (lysophosphatidic acid or LPA). The next three steps are localized to the endoplasmic reticulum membrane. The enzyme 1-acyl-sn-glycerol-3-phosphate acyltransferase converts LPA into phosphatidic acid (1,2-diacyl-sn-glycerol 3-phosphate) by esterifying an acyl-group to the sn-2 position of the glycerol backbone. Next, magnesium-dependent phosphatidate phosphatase catalyzes the conversion of phosphatidic acid into diacylglycerol. Last, the enzyme diacylglycerol O-acyltransferase synthesizes triacylglycerol from diacylglycerol and a fatty acyl-CoA.

Reactions:
1. NADH + Dihydroxyacetone phosphate + Hydrogen Ion => NAD + Glycerol 3-phosphate; enzyme: Glycerol-3-phosphate dehydrogenase [NAD(+)], cytoplasmic (GPD1)
2. Isoeicosanoyl-CoA + Glycerol 3-phosphate => Coenzyme A + LPA(i-20:0/0:0); enzyme: Glycerol-3-phosphate acyltransferase 1, mitochondrial (GPAM)
3. LPA(i-20:0/0:0) + Octanoyl-CoA => Coenzyme A + PA(i-20:0/8:0); enzyme: 1-acyl-sn-glycerol-3-phosphate acyltransferase alpha (AGPAT1)
4. Water + PA(i-20:0/8:0) => DG(i-20:0/8:0/0:0) + Phosphate; enzyme: Phosphatidate phosphatase LPIN1 (LPIN1)
5. DG(i-20:0/8:0/0:0) + Isoheptadecanoyl-CoA => Coenzyme A + TG(i-20:0/8:0/i-17:0); enzyme: Diacylglycerol O-acyltransferase 1 (DGAT1)

Linked pathways:
Glycolysis via Dihydroxyacetone phosphate

Proteins:
Glycerol-3-phosphate acyltransferase 1, mitochondrial (GPAM, Q9HCL2); Glycerol-3-phosphate dehydrogenase [NAD(+)], cytoplasmic (GPD1, P21695); 1-acyl-sn-glycerol-3-phosphate acyltransferase alpha (AGPAT1, Q99943); Diacylglycerol O-acyltransferase 1 (DGAT1, O75907); Phosphatidate phosphatase LPIN1 (LPIN1, Q14693)

Metabolites:
Coenzyme A; DG(i-20:0/8:0/0:0); Dihydroxyacetone phosphate; Glycerol 3-phosphate; Hydrogen Ion; Isoeicosanoyl-CoA; Isoheptadecanoyl-CoA; LPA(i-20:0/0:0); NAD; NADH; Octanoyl-CoA; PA(i-20:0/8:0); Phosphate; TG(i-20:0/8:0/i-17:0); Water

References:
PMID 18238778, PMID 21873652, PMID 16214399, PMID 8944226, PMID 24549054, PMID 7772607, PMID 14702039, PMID 17974005